akk_GCF_023516715.1 (Zhangjyfree/fast-mic-manuscript): oleate biosynthesis IV (anaerobic)
Organism: an organism or community that the file does not name
75 reactions and 4 genes.

1. Dodecanoyl-[acyl-carrier protein]:malonyl-CoA C-acyltransferase(decarboxylating, oxoacyl- and enoyl-reducing) (rxn05324_c0), EC 2.3.1.85, 2.3.1.86
   H+ + NADH + (2E)-Dodecenoyl-[acp] => NAD + Dodecanoyl-ACP  (cytosol)
   Genes: NZ_JAMGSI010000001_1_454 or NZ_JAMGSI010000002_1_710
   KEGG R04724; MetaNetX MNXR109080

2. dodecanoyl-[acyl-carrier-protein]:malonyl-[acyl-carrier-protein] C-acyltransferase (decarboxylating) (rxn05345_c0), EC 2.3.1.179, 2.3.1.41
   H+ + Dodecanoyl-ACP + Malonyl-acyl-carrierprotein- => CO2 + 3-oxotetradecanoyl-acp + ACP  (cytosol)
   Genes: NZ_JAMGSI010000001_1_63 or NZ_JAMGSI010000002_1_710
   KEGG R04726; MetaNetX MNXR109082

3. (3R)-3-Hydroxytetradecanoyl-[acyl-carrier-protein]:NADP+ oxidoreductase (rxn05342_c0), EC 2.3.1.85, 2.3.1.86
   NADP + HMA <=> H+ + NADPH + 3-oxotetradecanoyl-acp  (cytosol)
   Genes: NZ_JAMGSI010000002_1_710
   KEGG R04566; MetaNetX MNXR94944

4. (3R)-3-Hydroxybutanoyl-[acyl-carrier-protein] hydro-lyase (rxn05329_c0), EC 4.2.1.59
   (R)-3-Hydroxybutanoyl-[acyl-carrier protein] => H2O + But-2-enoyl-[acyl-carrier protein]  (cytosol)
   Genes: NZ_JAMGSI010000001_1_916
   KEGG R04428; MetaNetX MNXR94886

5. Butyryl-[acyl-carrier protein]:malonyl-CoA C-acyltransferase(decarboxylating, oxoacyl- and enoyl-reducing) (rxn05322_c0), EC 2.3.1.85, 2.3.1.86
   H+ + NADH + But-2-enoyl-[acyl-carrier protein] => NAD + Butyryl-ACP  (cytosol)
   Genes: NZ_JAMGSI010000001_1_454 or NZ_JAMGSI010000002_1_710
   KEGG R04429; MetaNetX MNXR108883

6. butyryl-[acyl-carrier protein]:malonyl-[acyl-carrier-protein] C-acyltransferase (decarboxylating) (rxn05346_c0), EC 2.3.1.179, 2.3.1.41
   H+ + Butyryl-ACP + Malonyl-acyl-carrierprotein- => CO2 + 3-Oxohexanoyl-[acp] + ACP  (cytosol)
   Genes: NZ_JAMGSI010000001_1_63 or NZ_JAMGSI010000002_1_710
   KEGG R04952; MetaNetX MNXR109245

7. (3R)-3-Hydroxyhexanoyl-[acyl-carrier-protein]:NADP+ oxidoreductase (rxn05337_c0), EC 2.3.1.85, 2.3.1.86
   NADP + D-3-Hydroxyhexanoyl-[acp] <=> H+ + NADPH + 3-Oxohexanoyl-[acp]  (cytosol)
   Genes: NZ_JAMGSI010000002_1_710
   KEGG R04953; MetaNetX MNXR94952

8. 3-hydroxyacyl-[acyl-carrier-protein] dehydratase (n-C4:0) (rxn07981_c0), EC 4.2.1.59
   (R)-3-Hydroxyacyl-[acyl-carrier protein] <=> H2O + But-2-enoyl-[acyl-carrier protein]  (cytosol)
   Genes: NZ_JAMGSI010000001_1_916

9. (3R)-3-Hydroxybutanoyl-[acyl-carrier-protein] hydro-lyase (rxn05330_c0), EC 2.3.1.85, 2.3.1.86
   D-3-Hydroxyhexanoyl-[acp] <=> H2O + (2E)-Hexenoyl-[acp]  (cytosol)
   Genes: NZ_JAMGSI010000001_1_916 or NZ_JAMGSI010000002_1_710
   KEGG R04954; MetaNetX MNXR94887

10. Hexanoyl-[acyl-carrier protein]:malonyl-CoA C-acyltransferase(decarboxylating, oxoacyl- and enoyl-reducing) (rxn05326_c0), EC 2.3.1.85, 2.3.1.86
   H+ + NADH + (2E)-Hexenoyl-[acp] => NAD + Hexanoyl-ACP  (cytosol)
   Genes: NZ_JAMGSI010000001_1_454 or NZ_JAMGSI010000002_1_710
   KEGG R04955; MetaNetX MNXR109246

11. hexanoyl-[acyl-carrier protein]:malonyl-[acyl-carrier-protein] C-acyltransferase (decarboxylating) (rxn05350_c0), EC 2.3.1.179, 2.3.1.41
   H+ + Hexanoyl-ACP + Malonyl-acyl-carrierprotein- => CO2 + 3-oxooctanoyl-acp + ACP  (cytosol)
   Genes: NZ_JAMGSI010000001_1_63 or NZ_JAMGSI010000002_1_710
   KEGG R04957; MetaNetX MNXR109248

12. (3R)-3-Hydroxyoctanoyl-[acyl-carrier-protein]:NADP+ oxidoreductase (rxn05341_c0), EC 2.3.1.85, 2.3.1.86
   NADP + (R)-3-Hydroxyoctanoyl-[acyl-carrier protein] <=> H+ + NADPH + 3-oxooctanoyl-acp  (cytosol)
   Genes: NZ_JAMGSI010000002_1_710
   KEGG R04536; MetaNetX MNXR94953

13. (3R)-3-Hydroxypalmitoyl-[acyl-carrier-protein] hydro-lyase (rxn05332_c0), EC 2.3.1.85, 2.3.1.86
   R-3-hydroxypalmitoyl-acyl-carrierprotein- <=> H2O + (2E)-Hexadecenoyl-[acp]  (cytosol)
   Genes: NZ_JAMGSI010000001_1_916 or NZ_JAMGSI010000002_1_710
   KEGG R04544; MetaNetX MNXR94881

14. Hexadecanoyl-[acyl-carrier protein]:malonyl-CoA C-acyltransferase(decarboxylating, oxoacyl- and enoyl-reducing) (rxn05328_c0), EC 2.3.1.85, 2.3.1.86
   H+ + NADH + (2E)-Hexadecenoyl-[acp] => NAD + hexadecanoyl-acp  (cytosol)
   Genes: NZ_JAMGSI010000001_1_454 or NZ_JAMGSI010000002_1_710
   KEGG R04969; MetaNetX MNXR109258

15. trans hexadecenoyl-[acp] reductase (rxn08392_c0), EC 1.3.1.9
   H+ + NADH + (2E)-Hexadecenoyl-[acp] => NAD + Palmitoyl-ACP  (cytosol)
   Genes: NZ_JAMGSI010000001_1_454

16. 3-oxoacyl-[acyl-carrier-protein] synthase (n-C18:0) (rxn08001_c0), EC 2.3.1.179, 2.3.1.41
   H+ + Malonyl-acyl-carrierprotein- + Palmitoyl-ACP => CO2 + ACP + 3-Oxooctadecanoyl-[acyl-carrier protein]  (cytosol)
   Genes: NZ_JAMGSI010000001_1_63

17. 3-oxoacyl-[acyl-carrier-protein] reductase (n-C18:0) (rxn07992_c0), EC 1.1.1.100
   H+ + NADPH + 3-Oxooctadecanoyl-[acyl-carrier protein] <=> NADP + R-3-Hydroxyoctadecanoyl-acyl-carrierprotein-  (cytosol)

18. 3-hydroxyacyl-[acyl-carrier-protein] dehydratase (n-C18:0) (rxn07979_c0), EC 4.2.1.59
   R-3-Hydroxyoctadecanoyl-acyl-carrierprotein- => H2O + trans-octadec-2-enoyl-[acyl-carrier protein]  (cytosol)
   Genes: NZ_JAMGSI010000001_1_916
   KEGG R07764; MetaNetX MNXR94883

19. (3R)-3-Hydroxybutanoyl-[acyl-carrier-protein] hydro-lyase (rxn05334_c0), EC 2.3.1.85, 2.3.1.86
   (R)-3-Hydroxyoctanoyl-[acyl-carrier protein] => H2O + (2E)-Octenoyl-[acp]  (cytosol)
   Genes: NZ_JAMGSI010000001_1_916 or NZ_JAMGSI010000002_1_710
   KEGG R04537; MetaNetX MNXR94888

20. Octanoyl-[acyl-carrier protein]:malonyl-CoA C-acyltransferase(decarboxylating, oxoacyl- and enoyl-reducing) (rxn05325_c0), EC 2.3.1.85, 2.3.1.86
   H+ + NADH + (2E)-Octenoyl-[acp] => NAD + Octanoyl-ACP  (cytosol)
   Genes: NZ_JAMGSI010000001_1_454 or NZ_JAMGSI010000002_1_710
   KEGG R04958; MetaNetX MNXR109249

21. Octanoyl-[acyl-carrier protein]:malonyl-[acyl-carrier-protein] C-acyltransferase (decarboxylating) (rxn05343_c0), EC 2.3.1.179, 2.3.1.41
   H+ + Octanoyl-ACP + Malonyl-acyl-carrierprotein- => CO2 + 3-oxodecanoyl-acp + ACP  (cytosol)
   Genes: NZ_JAMGSI010000001_1_63 or NZ_JAMGSI010000002_1_710
   KEGG R04960; MetaNetX MNXR109251

22. (3R)-3-Hydroxydecanoyl-[acyl-carrier-protein]:NADP+ oxidoreductase (rxn05338_c0), EC 2.3.1.85, 2.3.1.86
   H+ + NADPH + 3-oxodecanoyl-acp => NADP + (R)-3-Hydroxydecanoyl-[acyl-carrier protein]  (cytosol)
   Genes: NZ_JAMGSI010000002_1_710
   KEGG R04534; MetaNetX MNXR94941

23. (3R)-3-Hydroxybutanoyl-[acyl-carrier-protein] hydro-lyase (rxn05333_c0), EC 2.3.1.85, 2.3.1.86
   (R)-3-Hydroxydecanoyl-[acyl-carrier protein] <=> H2O + (2E)-Decenoyl-[acp]  (cytosol)
   Genes: NZ_JAMGSI010000001_1_916 or NZ_JAMGSI010000002_1_710
   KEGG R04535; MetaNetX MNXR94876

24. Decanoyl-[acyl-carrier protein]:malonyl-CoA C-acyltransferase(decarboxylating, oxoacyl- and enoyl-reducing) (rxn05327_c0), EC 2.3.1.85, 2.3.1.86
   H+ + NADH + (2E)-Decenoyl-[acp] => NAD + Decanoyl-ACP  (cytosol)
   Genes: NZ_JAMGSI010000001_1_454 or NZ_JAMGSI010000002_1_710
   KEGG R04961; MetaNetX MNXR109252

25. Decanoyl-[acyl-carrier protein]:malonyl-[acyl-carrier-protein] C-acyltransferase (decarboxylating) (rxn05348_c0), EC 2.3.1.179, 2.3.1.41
   H+ + Decanoyl-ACP + Malonyl-acyl-carrierprotein- => CO2 + 3-oxododecanoyl-acp + ACP  (cytosol)
   Genes: NZ_JAMGSI010000001_1_63 or NZ_JAMGSI010000002_1_710
   KEGG R04963; MetaNetX MNXR109254

26. (3R)-3-Hydroxydodecanoyl-[acyl-carrier-protein]:NADP+ oxidoreductase (rxn05340_c0), EC 2.3.1.85, 2.3.1.86
   NADP + D-3-Hydroxydodecanoyl-[acp] <=> H+ + NADPH + 3-oxododecanoyl-acp  (cytosol)
   Genes: NZ_JAMGSI010000002_1_710
   KEGG R04964; MetaNetX MNXR94942

27. (3R)-3-Hydroxypalmitoyl-[acyl-carrier-protein] hydro-lyase (rxn05335_c0), EC 2.3.1.85, 2.3.1.86
   HMA <=> H2O + (2E)-Tetradecenoyl-[acp]  (cytosol)
   Genes: NZ_JAMGSI010000001_1_916 or NZ_JAMGSI010000002_1_710
   KEGG R04568; MetaNetX MNXR94879

28. Tetradecanoyl-[acyl-carrier protein]:malonyl-CoA C-acyltransferase(decarboxylating, oxoacyl- and enoyl-reducing) (rxn05323_c0), EC 2.3.1.85, 2.3.1.86
   H+ + NADH + (2E)-Tetradecenoyl-[acp] => NAD + Myristoyl-ACP  (cytosol)
   Genes: NZ_JAMGSI010000001_1_454 or NZ_JAMGSI010000002_1_710
   KEGG R04966; MetaNetX MNXR109255

29. Tetradecanoyl-[acyl-carrier protein]:malonyl-[acyl-carrier-protein] C-acyltransferase (decarboxylating) (rxn05344_c0), EC 2.3.1.179, 2.3.1.41
   H+ + Myristoyl-ACP + Malonyl-acyl-carrierprotein- => CO2 + 3-oxohexadecanoyl-acp + ACP  (cytosol)
   Genes: NZ_JAMGSI010000001_1_63 or NZ_JAMGSI010000002_1_710
   KEGG R04968; MetaNetX MNXR109257

30. (3R)-3-Hydroxypalmitoyl-[acyl-carrier-protein]:NADP+ oxidoreductase (rxn05336_c0), EC 2.3.1.85, 2.3.1.86
   NADP + R-3-hydroxypalmitoyl-acyl-carrierprotein- <=> H+ + NADPH + 3-oxohexadecanoyl-acp  (cytosol)
   Genes: NZ_JAMGSI010000002_1_710
   KEGG R04543; MetaNetX MNXR94946

31. (3R)-3-Hydroxybutanoyl-[acyl-carrier protein]:NADP+ oxidoreductase (rxn05339_c0), EC 2.3.1.85, 2.3.1.86
   NADP + (R)-3-Hydroxybutanoyl-[acyl-carrier protein] <=> H+ + NADPH + Acetoacetyl-ACP  (cytosol)
   Genes: NZ_JAMGSI010000002_1_710
   KEGG R04533; MetaNetX MNXR94951

32. Acyl-[acyl-carrier-protein]:malonyl-[acyl-carrier-protein] C-acyltransferase (decarboxylating) (rxn05347_c0), EC 2.3.1.179, 2.3.1.41
   H+ + Malonyl-acyl-carrierprotein- + Acetyl-ACP => CO2 + Acetoacetyl-ACP + ACP  (cytosol)
   Genes: NZ_JAMGSI010000001_1_63 or NZ_JAMGSI010000002_1_710
   KEGG R04355; MetaNetX MNXR100912

33. 4-methyl-3-oxo-hexanoyl-ACP:NADP+ oxidoreductase (rxn05360_c0), EC 1.1.1.100
   H+ + NADPH + 4-methyl-3-oxo-hexanoyl-ACP <=> NADP + 4-methyl-3-hydroxy-hexanoyl-ACP  (cytosol)

34. 6-methyl-3-oxo-octanoyl-ACP:NADP+ oxidoreductase (rxn05364_c0), EC 1.1.1.100
   H+ + NADPH + 6-methyl-3-oxo-octanoyl-ACP <=> NADP + 6-methyl-3-hydroxy-octanoyl-ACP  (cytosol)

35. 8-methyl-3-oxo-decanoyl-ACP:NADP+ oxidoreductase (rxn05368_c0), EC 1.1.1.100
   H+ + NADPH + 8-methyl-3-oxo-decanoyl-ACP <=> NADP + 8-methyl-3-hydroxy-decanoyl-ACP  (cytosol)

36. 10-methyl-3-oxo-dodecanoyl-ACP:NADP+ oxidoreductase (rxn05372_c0), EC 1.1.1.100
   H+ + NADPH + 10-methyl-3-oxo-dodecanoyl-ACP <=> NADP + 10-methyl-3-hydroxy-dodecanoyl-ACP  (cytosol)

37. 12-methyl-3-oxo-tetra-decanoyl-ACP:NADP+ oxidoreductase (rxn05376_c0), EC 1.1.1.100
   H+ + NADPH + 12-methyl-3-oxo-tetra-decanoyl-ACP <=> NADP + 12-methyl-3-hydroxy-tetra-decanoyl-ACP  (cytosol)

38. 14-methyl-3-oxo-hexa-decanoyl-ACP:NADP+ oxidoreductase (rxn05380_c0), EC 1.1.1.100
   H+ + NADPH + 14-methyl-3-oxo-hexa-decanoyl-ACP <=> NADP + 14-methyl-3-hydroxy-hexa-decanoyl-ACP  (cytosol)

39. 5-methyl-3-oxo-hexanoyl-ACP:NADP+ oxidoreductase (rxn05385_c0), EC 1.1.1.100
   H+ + NADPH + 5-methyl-3-oxo-hexanoyl-ACP <=> NADP + 5-methyl-3-hydroxy-hexanoyl-ACP  (cytosol)

40. 7-methyl-3-oxo-octanoyl-ACP:NADP+ oxidoreductase (rxn05389_c0), EC 1.1.1.100
   H+ + NADPH + 7-methyl-3-oxo-octanoyl-ACP <=> NADP + 7-methyl-3-hydroxy-octanoyl-ACP  (cytosol)

41. 9-methyl-3-oxo-decanoyl-ACP:NADP+ oxidoreductase (rxn05393_c0), EC 1.1.1.100
   H+ + NADPH + 9-methyl-3-oxo-decanoyl-ACP <=> NADP + 9-methyl-3-hydroxy-decanoyl-ACP  (cytosol)

42. 11-methyl-3-oxo-dodecanoyl-ACP:NADP+ oxidoreductase (rxn05397_c0), EC 1.1.1.100
   H+ + NADPH + 11-methyl-3-oxo-dodecanoyl-ACP <=> NADP + 11-methyl-3-hydroxy-dodecanoyl-ACP  (cytosol)

43. 13-methyl-3-oxo-tetra-decanoyl-ACP:NADP+ oxidoreductase (rxn05401_c0), EC 1.1.1.100
   H+ + NADPH + 13-methyl-3-oxo-tetra-decanoyl-ACP <=> NADP + 13-methyl-3-hydroxy-tetra-decanoyl-ACP  (cytosol)

44. 15-methyl-3-oxo-hexa-decanoyl-ACP:NADP+ oxidoreductase (rxn05405_c0), EC 1.1.1.100
   H+ + NADPH + 15-methyl-3-oxo-hexa-decanoyl-ACP <=> NADP + 15-methyl-3-hydroxy-hexa-decanoyl-ACP  (cytosol)

45. 4-methyl-3-oxo-pentanoyl-ACP:NADP+ oxidoreductase (rxn05410_c0), EC 1.1.1.100
   H+ + NADPH + 4-methyl-3-oxo-pentanoyl-ACP <=> NADP + 4-methyl-3-hydroxy-pentanoyl-ACP  (cytosol)

46. 6-methyl-3-oxo-heptanoyl-ACP:NADP+ oxidoreductase (rxn05414_c0), EC 1.1.1.100
   H+ + NADPH + 6-methyl-3-oxo-heptanoyl-ACP <=> NADP + 6-methyl-3-hydroxy-heptanoyl-ACP  (cytosol)

47. 8-methyl-3-oxo-nonanoyl-ACP:NADP+ oxidoreductase (rxn05418_c0), EC 1.1.1.100
   H+ + NADPH + 8-methyl-3-oxo-nonanoyl-ACP <=> NADP + 8-methyl-3-hydroxy-nonanoyl-ACP  (cytosol)

48. 10-methyl-3-oxo-undecanoyl-ACP:NADP+ oxidoreductase (rxn05422_c0), EC 1.1.1.100
   H+ + NADPH + 10-methyl-3-oxo-undecanoyl-ACP <=> NADP + 10-methyl-3-hydroxy-undecanoyl-ACP  (cytosol)

49. 12-methyl-3-oxo-tridecanoyl-ACP:NADP+ oxidoreductase (rxn05426_c0), EC 1.1.1.100
   H+ + NADPH + 12-methyl-3-oxo-tridecanoyl-ACP <=> NADP + 12-methyl-3-hydroxy-tridecanoyl-ACP  (cytosol)

50. 14-methyl-3-oxo-pentadecanoyl-ACP:NADP+ oxidoreductase (rxn05430_c0), EC 1.1.1.100
   H+ + NADPH + 14-methyl-3-oxo-pentadecanoyl-ACP <=> NADP + 14-methyl-3-hydroxy-pentadecanoyl-ACP  (cytosol)

51. 3-Hydroxyoctodecanoyl-ACP:NADP+ oxidoreductase (rxn05461_c0), EC 1.1.1.100
   H+ + NADPH + 3-Oxooctodecanoyl-ACP <=> NADP + 3-Hydroxyoctodecanoyl-ACP  (cytosol)

52. acyl-[acyl-carrier-protein]:NAD+ oxidoreductase (rxn05994_c0), EC 1.3.1.9
   H+ + NADH + trans-2,3-Dehydroacyl-[acyl-carrier protein] => NAD + Acyl-[acyl-carrier protein]  (cytosol)
   Genes: NZ_JAMGSI010000001_1_454
   KEGG R01403; MetaNetX MNXR106970

53. (3R)-3-Hydroxypalmitoyl-[acyl-carrier protein] hydro-lyase (rxn06698_c0), EC 4.2.1.59
   R-3-hydroxypalmitoyl-acyl-carrierprotein- <=> H2O + 2-Hexadecenoyl-[acyl-carrier protein]  (cytosol)
   Genes: NZ_JAMGSI010000001_1_916

54. rxn07579 (rxn07579_c0), EC 1.3.1.9
   H+ + NADH + (2E)-Octadecenoyl-[acp] => NAD + Stearoyl-[acyl-carrier protein]  (cytosol)
   Genes: NZ_JAMGSI010000001_1_454
   KEGG R07765; MetaNetX MNXR111353

55. 3-oxoacyl-[acyl-carrier-protein] synthase (n-C12:1) (rxn07997_c0), EC 2.3.1.179, 2.3.1.41
   H+ + Malonyl-acyl-carrierprotein- + cis-dec-3-enoyl-[acyl-carrier protein] => CO2 + ACP + 3-oxo-cis-dodec-5-enoyl-[acyl-carrier protein]  (cytosol)
   Genes: NZ_JAMGSI010000001_1_63

56. 3-oxoacyl-[acyl-carrier-protein] reductase (n-C12:1) (rxn07987_c0), EC 1.1.1.100
   H+ + NADPH + 3-oxo-cis-dodec-5-enoyl-[acyl-carrier protein] <=> NADP + (R)-3-hydroxy-cis-dodec-5-enoyl-[acyl-carrier protein]  (cytosol)

57. 3-hydroxyacyl-[acyl-carrier-protein] dehydratase (n-C12:1) (rxn07976_c0), EC 4.2.1.59
   (R)-3-hydroxy-cis-dodec-5-enoyl-[acyl-carrier protein] => H2O + trans-3-cis-5-dodecenoyl-[acyl-carrier protein]  (cytosol)
   Genes: NZ_JAMGSI010000001_1_916

58. enoyl-[acyl-carrier-protein] reductase (NADH) (n-C12:1) (rxn08386_c0), EC 1.3.1.9
   H+ + NADH + trans-3-cis-5-dodecenoyl-[acyl-carrier protein] <=> NAD + cis-dodec-5-enoyl-[acyl-carrier protein]  (cytosol)
   Genes: NZ_JAMGSI010000001_1_454

59. 3-oxoacyl-[acyl-carrier-protein] synthase (n-C14:1) (rxn07998_c0), EC 2.3.1.179, 2.3.1.41
   H+ + Malonyl-acyl-carrierprotein- + cis-dodec-5-enoyl-[acyl-carrier protein] => CO2 + ACP + 3-oxo-cis-myristol-7-eoyl-[acyl-carrier protein]  (cytosol)
   Genes: NZ_JAMGSI010000001_1_63

60. 3-oxoacyl-[acyl-carrier-protein] reductase (n-C14:1) (rxn07989_c0), EC 1.1.1.100
   H+ + NADPH + 3-oxo-cis-myristol-7-eoyl-[acyl-carrier protein] <=> NADP + (R)-3-hydroxy-cis-myristol-7-eoyl-[acyl-carrier protein]  (cytosol)

61. 3-hydroxyacyl-[acyl-carrier-protein] dehydratase (n-C14:1) (rxn07977_c0), EC 4.2.1.59
   (R)-3-hydroxy-cis-myristol-7-eoyl-[acyl-carrier protein] => H2O + trans-3-cis-7-myristoleoyl-[acyl-carrier protein]  (cytosol)
   Genes: NZ_JAMGSI010000001_1_916

62. enoyl-[acyl-carrier-protein] reductase (NADH) (n-C14:1) (rxn08390_c0), EC 1.3.1.9
   H+ + NADH + trans-3-cis-7-myristoleoyl-[acyl-carrier protein] <=> NAD + Tetradecenoyl-ACP  (cytosol)
   Genes: NZ_JAMGSI010000001_1_454

63. 3-oxoacyl-[acyl-carrier-protein] synthase (n-C16:1) (rxn08000_c0), EC 2.3.1.179, 2.3.1.41
   H+ + Malonyl-acyl-carrierprotein- + Tetradecenoyl-ACP => CO2 + ACP + 3-oxo-cis-palm-9-eoyl-[acyl-carrier protein]  (cytosol)
   Genes: NZ_JAMGSI010000001_1_63

64. 3-oxoacyl-[acyl-carrier-protein] reductase (n-C16:1) (rxn07991_c0), EC 1.1.1.100
   H+ + NADPH + 3-oxo-cis-palm-9-eoyl-[acyl-carrier protein] <=> NADP + (R)-3-hydroxy-cis-palm-9-eoyl-[acyl-carrier protein]  (cytosol)

65. 3-hydroxyacyl-[acyl-carrier-protein] dehydratase (n-C16:1) (rxn07978_c0), EC 4.2.1.59
   (R)-3-hydroxy-cis-palm-9-eoyl-[acyl-carrier protein] => H2O + trans-3-cis-9-palmitoleoyl-[acyl-carrier protein]  (cytosol)
   Genes: NZ_JAMGSI010000001_1_916

66. enoyl-[acyl-carrier-protein] reductase (NADH) (n-C16:1) (rxn08394_c0), EC 1.3.1.9
   H+ + NADH + trans-3-cis-9-palmitoleoyl-[acyl-carrier protein] <=> NAD + Hexadecenoyl-ACP  (cytosol)
   Genes: NZ_JAMGSI010000001_1_454

67. 3-oxoacyl-[acyl-carrier-protein] synthase (n-C18:1) (rxn08002_c0), EC 2.3.1.179, 2.3.1.41
   H+ + Malonyl-acyl-carrierprotein- + Hexadecenoyl-ACP => CO2 + ACP + 3-oxo-cis-vacc-11-enoyl-[acyl-carrier protein]  (cytosol)
   Genes: NZ_JAMGSI010000001_1_63

68. 3-oxoacyl-[acyl-carrier-protein] reductase (n-C18:1) (rxn07993_c0), EC 1.1.1.100
   H+ + NADPH + 3-oxo-cis-vacc-11-enoyl-[acyl-carrier protein] <=> NADP + (R)-3-hydroxy-cis-vacc-11-enoyl-[acyl-carrier protein]  (cytosol)

69. 3-hydroxyacyl-[acyl-carrier-protein] dehydratase (n-C18:1) (rxn07980_c0), EC 4.2.1.59
   (R)-3-hydroxy-cis-vacc-11-enoyl-[acyl-carrier protein] => H2O + trans-3-cis-11-vacceoyl-[acyl-carrier protein]  (cytosol)
   Genes: NZ_JAMGSI010000001_1_916

70. enoyl-[acyl-carrier-protein] reductase (NADH) (n-C18:1) (rxn08398_c0), EC 1.3.1.9
   H+ + NADH + trans-3-cis-11-vacceoyl-[acyl-carrier protein] <=> NAD + Octadecenoyl-ACP  (cytosol)
   Genes: NZ_JAMGSI010000001_1_454

71. b-ketoacyl synthetase (Iso-C14:0) (rxn13667_c0), EC 2.3.1.179, 2.3.1.41
   12 H+ + 8 NADPH + 4 Malonyl-acyl-carrierprotein- + Iso-C6:0 ACP => 4 H2O + 4 CO2 + 8 NADP + 4 ACP + Iso-C14:0 ACP  (cytosol)
   Genes: NZ_JAMGSI010000001_1_63

72. b-ketoacyl synthetase (Iso-C15:0) (rxn13668_c0), EC 2.3.1.179, 2.3.1.41
   12 H+ + 8 NADPH + 4 Malonyl-acyl-carrierprotein- + Iso-C7:0 ACP => 4 H2O + 4 CO2 + 8 NADP + 4 ACP + iso-C15:0 ACP  (cytosol)
   Genes: NZ_JAMGSI010000001_1_63

73. b-ketoacyl synthetase (C15:0) (rxn13669_c0), EC 2.3.1.179, 2.3.1.41
   15 H+ + 10 NADPH + 5 Malonyl-acyl-carrierprotein- + Fatty Acid (n-C5:0 ACP) => 5 H2O + 5 CO2 + 10 NADP + 5 ACP + pentadecanoyl-ACP (n-C15:0ACP)  (cytosol)
   Genes: NZ_JAMGSI010000001_1_63

74. b-ketoacyl synthetase (Iso-C16:0) (rxn13671_c0), EC 2.3.1.179, 2.3.1.41
   15 H+ + 10 NADPH + 5 Malonyl-acyl-carrierprotein- + Iso-C6:0 ACP => 5 H2O + 5 CO2 + 10 NADP + 5 ACP + Iso-C16:0 ACP  (cytosol)
   Genes: NZ_JAMGSI010000001_1_63

75. b-ketoacyl synthetase (C17:0) (rxn13673_c0), EC 2.3.1.179, 2.3.1.41
   18 H+ + 12 NADPH + 6 Malonyl-acyl-carrierprotein- + Fatty Acid (n-C5:0 ACP) => 6 H2O + 6 CO2 + 12 NADP + 6 ACP + heptadecanoyl-ACP (n-C17:0ACP)  (cytosol)
   Genes: NZ_JAMGSI010000001_1_63

Genes: NZ_JAMGSI010000001_1_454, NZ_JAMGSI010000002_1_710, NZ_JAMGSI010000001_1_916, NZ_JAMGSI010000001_1_63